One subsystem of Ruminiclostridium_2 (cgj-tang/MAMBO_MCMC_run), a genome-scale metabolic model of an organism or community that the file does not name: 3 reactions and 4 genes.
The model file names no subsystems; reactions are grouped by the subsystem or pathway that their identifiers have in BiGG, VMH, KEGG or MetaCyc, so a group may be only a fragment of its pathway.

- H2O + Inositol 3-phosphate -> Phosphate + H+ + L-Inositol in the cytosol_0. 1D-myo-Inositol 3-phosphate phosphahydrolase (EC 3.1.3.25), encoded by kb|g.1249.peg.1040.
- dTDPglucose -> H2O + dTDP-4-oxo-6-deoxy-D-glucose in the cytosol_0. dTDPglucose 4,6-hydro-lyase (EC 4.2.1.46), encoded by (kb|g.1249.peg.843) or (kb|g.1249.peg.2913).
- ATP + D-Glucose <-> ADP + D-glucose-6-phosphate in the cytosol_0. ATP:D-glucose 6-phosphotransferase (EC 2.7.1.1, 2.7.1.2), encoded by kb|g.1249.peg.3194.

Subsystem: Streptomycin biosynthesis